Cardiolipin Biosynthesis CL(12:0/a-17:0/18:2(9Z,11Z)/18:2(9Z,11Z)) (SMP0266794)

Organism: Mus musculus
Category: Metabolite Pathway / Metabolic

Summary:
Cardiolipin (CL) is an important component of the inner mitochondrial membrane where it constitutes about 20% of the total lipid composition. It is essential for the optimal function of numerous enzymes that are involved in mitochondrial energy metabolism (Wikipedia). Cardiolipin biosynthesis occurs mainly in the mitochondria, but there also exists an alternative synthesis route for CDP-diacylglycerol that takes place in the endoplasmic reticulum. This second route may supplement this pathway. All membrane-localized enzymes are coloured dark green in the image. First, dihydroxyacetone phosphate (or glycerone phosphate) from glycolysis is used by the cytosolic enzyme glycerol-3-phosphate dehydrogenase [NAD(+)] to synthesize sn-glycerol 3-phosphate. Second, the mitochondrial outer membrane enzyme glycerol-3-phosphate acyltransferase esterifies an acyl-group to the sn-1 position of sn-glycerol 3-phosphate to form 1-acyl-sn-glycerol 3-phosphate (lysophosphatidic acid or LPA). Third, the enzyme 1-acyl-sn-glycerol-3-phosphate acyltransferase converts LPA into phosphatidic acid (PA or 1,2-diacyl-sn-glycerol 3-phosphate) by esterifying an acyl-group to the sn-2 position of the glycerol backbone. PA is then transferred to the inner mitochondrial membrane to continue cardiolipin synthesis. Fourth, magnesium-dependent phosphatidate cytidylyltransferase catalyzes the conversion of PA into CDP-diacylglycerol. Fifth, CDP-diacylglycerol--glycerol-3-phosphate 3-phosphatidyltransferase synthesizes phosphatidylglycerophosphate (PGP). Sixth, phosphatidylglycerophosphatase and protein-tyrosine phosphatase dephosphorylates PGP to form phosphatidylglycerol (PG). Last, cardiolipin synthase catalyzes the synthesis of cardiolipin by transferring a phosphatidyl group from a second CDP-diacylglycerol to PG. It requires a divalent metal cation cofactor.

Proteins:
Glycerol-3-phosphate dehydrogenase [NAD(+)], cytoplasmic (Gpd1, P13707); Glycerol-3-phosphate dehydrogenase [NAD(+)], cytoplasmic (Gpd1, Q5DTS5); 1-Acyl-sn-glycerol-3-phosphate acyltransferase epsilon (Agpat5, Q9D1E8); 1-acyl-sn-glycerol-3-phosphate acyltransferase epsilon (Agpat5, Q8CGN6); Phosphatidate cytidylyltransferase 2 (Cds2, Q99L43); Phosphatidate cytidylyltransferase 2 (Cds2, Q6NSU1); CDP-diacylglycerol--glycerol-3-phosphate 3-phosphatidyltransferase, mitochondrial (Pgs1, Q8BHF7); CDP-diacylglycerol--glycerol-3-phosphate 3-phosphatidyltransferase, mitochondrial (Pgs1, Q8R4R7); Phosphatidylglycerophosphatase and protein-tyrosine phosphatase 1 (Ptpmt1, Q66GT5); Phosphatidylglycerophosphatase and protein-tyrosine phosphatase 1 (Ptpmt1, Q9D622); Glycerol-3-phosphate acyltransferase; Cardiolipin synthase

Genes in the diagram:
Gpam, Crls1

Metabolites:
Anteisoheptadecanoyl-CoA; CDP-DG(18:2(9Z,11Z)/18:2(9Z,11Z)); Coenzyme A; Cytidine monophosphate; Cytidine triphosphate; Dihydroxyacetone phosphate; Glycerol 3-phosphate; Hydrogen Ion; Lauroyl-CoA; LysoPA(12:0/0:0); NAD; NADH; PG(16:0/16:0); Phosphate; Pyrophosphate; Water

Reactions among these elements:
1. Dihydroxyacetone phosphate + NADH => Glycerol 3-phosphate + NAD; catalyst: Glycerol-3-phosphate dehydrogenase [NAD(+)], cytoplasmic (Gpd1)
2. Lauroyl-CoA + Glycerol 3-phosphate => Coenzyme A + LysoPA(12:0/0:0); catalyst: Glycerol-3-phosphate acyltransferase (Gpam), glycerol-3-phosphate acyltransferase

References:
PMID 3027100, PMID 3755721, PMID 3015943, PMID 1721057, PMID 16682971, PMID 16141072